Cardiolipin Biosynthesis CL(18:0/22:6(4Z,7Z,10Z,13Z,16Z,19Z)/20:5(5Z,8Z,11Z,14Z,17Z)/22:5(4Z,7Z,10Z,13Z,16Z)) (SMP0213762)

Organism: Homo sapiens
Category: Metabolite Pathway / Metabolic

Description:
Cardiolipin (CL) is an important component of the inner mitochondrial membrane where it constitutes about 20% of the total lipid composition. It is essential for the optimal function of numerous enzymes that are involved in mitochondrial energy metabolism (Wikipedia). Cardiolipin biosynthesis occurs mainly in the mitochondria, but there also exists an alternative synthesis route for CDP-diacylglycerol that takes place in the endoplasmic reticulum. This second route may supplement this pathway. All membrane-localized enzymes are coloured dark green in the image. First, dihydroxyacetone phosphate (or glycerone phosphate) from glycolysis is used by the cytosolic enzyme glycerol-3-phosphate dehydrogenase [NAD(+)] to synthesize sn-glycerol 3-phosphate. Second, the mitochondrial outer membrane enzyme glycerol-3-phosphate acyltransferase esterifies an acyl-group to the sn-1 position of sn-glycerol 3-phosphate to form 1-acyl-sn-glycerol 3-phosphate (lysophosphatidic acid or LPA). Third, the enzyme 1-acyl-sn-glycerol-3-phosphate acyltransferase converts LPA into phosphatidic acid (PA or 1,2-diacyl-sn-glycerol 3-phosphate) by esterifying an acyl-group to the sn-2 position of the glycerol backbone. PA is then transferred to the inner mitochondrial membrane to continue cardiolipin synthesis. Fourth, magnesium-dependent phosphatidate cytidylyltransferase catalyzes the conversion of PA into CDP-diacylglycerol. Fifth, CDP-diacylglycerol--glycerol-3-phosphate 3-phosphatidyltransferase synthesizes phosphatidylglycerophosphate (PGP). Sixth, phosphatidylglycerophosphatase and protein-tyrosine phosphatase dephosphorylates PGP to form phosphatidylglycerol (PG). Last, cardiolipin synthase catalyzes the synthesis of cardiolipin by transferring a phosphatidyl group from a second CDP-diacylglycerol to PG. It requires a divalent metal cation cofactor.

References:
PMID 16678169, PMID 21173190, PMID 22409430, PMID 18238778, PMID 16460752, PMID 24549054, PMID 7772607, PMID 14702039, PMID 17974005